mol1_transposed_filled_constrained (YahyaFarooqi/AntiGEM): Methionine Metabolism
Organism: Bacillus subtilis subsp. subtilis str. 168
7 reactions and 6 genes.
The model file names no subsystems; reactions are grouped by the subsystem or pathway that their identifiers have in BiGG, VMH, KEGG or MetaCyc, so a group may be only a fragment of its pathway.

1. Cytosine 5 methyltransferase (CYTOM), EC 2.1.1.37
   S-Adenosyl-L-methionine + Cytosine <-> 5-Methylcytosine + S-Adenosyl-L-homocysteine + H+  (cytosol)
   Genes: mtbP [BSU20250]

2. Homoserine O-succinyltransferase (HSST), EC 2.3.1.46
   L-Homoserine + Succinyl-CoA <-> Coenzyme A + O-Succinyl-L-homoserine  (cytosol)
   Genes: metAA [BSU21910]

3. O succinylhomoserine lyase  H2S (SHSL2), EC 2.5.1.48, 2.5.1.-
   Hydrogen sulfide + O-Succinyl-L-homoserine -> L-Homocysteine + Succinate  (cytosol)
   Genes: metI [BSU11870]

4. Cystathionine beta synthase (CYSTS), EC 4.2.1.22
   L-Homocysteine + L-Serine -> L-Cystathionine + H2O  (cytosol)
   Genes: mccA [BSU27260]

5. Cystathionine g lyase (CYSTGL), EC 4.4.1.1
   L-Cystathionine + H2O -> 2-Oxobutanoate + L-Cysteine + Ammonium  (cytosol)
   Genes: mccB [BSU27250]

6. Methionine synthase (METS), EC 2.1.1.13
   5-Methyltetrahydrofolate + L-Homocysteine -> H+ + L-Methionine + 5,6,7,8-Tetrahydrofolate  (cytosol)
   Genes: metE [BSU13180]

7. O succinylhomoserine lyase  elimination   reversible (SHSL4r), EC 4.2.99.9, 2.5.1.48
   H2O + O-Succinyl-L-homoserine -> 2-Oxobutanoate + H+ + Ammonium + Succinate  (cytosol)
   Genes: metI [BSU11870]

Genes: mccB, mccA, mtbP, metAA, metE, metI